One subsystem of model_modified (SysBioChalmers/EnzymeConstrained_humanModels), a genome-scale metabolic model of Homo sapiens: 8 reactions and 348 genes.

- 2 [phosphorylase B] + 4 ATP → [phosphorylase A] + 4 ADP in the cytosol. HMR_9488 (EC 2.7.11.19), encoded by PHKA2 or PHKA1 or PHKB or PHKG2 or CALM1.
- [phosphorylase A] + 4 H2O → 2 [phosphorylase B] + 4 Pi in the cytosol. HMR_9489 (EC 3.1.3.17), no gene assigned.
- m00190c + ATP → [myosin light chain]-phosphate + ADP in the cytosol. HMR_9493 (EC 2.7.11.18), encoded by MYLK or OBSL1.
- [myosin light chain]-phosphate + H2O → m00190c + Pi in the cytosol. HMR_9494 (EC 3.1.3.53), no gene assigned.
- [pyruvate dehydrogenase (acetyl transferring)]-phosphate + H2O → [pyruvate dehydrogenase (acetyl transferring)] + Pi in the cytosol. HMR_9516 (EC 3.1.3.43), encoded by PDP1 or PDP2.
- [pyruvate dehydrogenase (acetyl transferring)] + ATP → [pyruvate dehydrogenase (acetyl transferring)]-phosphate + ADP in the cytosol. HMR_9517 (EC 2.7.11.2), encoded by PDK2 or PDK3 or PDK1.
- [protein] + ATP → ADP + phosphoprotein in the cytosol. HMR_9577 (EC 2.7.11.1, 2.7.11.8, 2.7.11.9, 2.7.11.10, 2.7.11.11, 2.7.11.12, 2.7.11.13, 2.7.11.17, 2.7.11.21, 2.7.11.22, 2.7.11.24, 2.7.11.25, 2.7.11.30, 2.7.12.1, 2.7.12.2), encoded by MAP3K9 or CDKL3 or MARK4 or CDKL5 or CDK11A or DYRK4 or MAP4K3 or MAP4K5 or CLK1 or VRK2 or MAP2K3 or TRIO or MAPK9 or EIF2AK2 or RIOK2 or CDK17 or WNK1 or HIPK2 or PKN2 or MAP2K4 or SLK or CDK13 or PRKCZ or ROCK1 or MAST4 or MAPK6 or TESK2 or CSNK2A2 or MAP4K4 or PRKACA or SPEG or MARK2 or STK10 or MAP3K13 or NUAK1 or MARK3 or MAP2K7 or ARAF or MKNK1 or MOK or STK17B or MAP3K4 or MAST2 or EIF2AK1 or NLK or AURKA or MAPKAPK5 or MAP3K20 or TRPM7 or MAP3K1 or SRPK1 or CDC7 or MAST3 or MKNK2 or MAPK1 or CDKL1 or VRK1 or SGK2 or STK4 or CSNK2A1 or RIOK3 or PIM2 or CDK16 or STK24 or MAPK3 or SGK3 or RIPK2 or IKBKB or STK3 or DMPK or VRK3 or DYRK1B or AKT2 or PRKD2 or MAST1 or CDK6 or PRKAG2 or LIMK1 or TGFBR1 or TESK1 or MAPK8 or BMPR1A or MAP3K8 or RPS6KB1 or PRKAR1A or MAP2K6 or HIPK3 or CAMKK2 or MAPK14 or STK38 or CILK1 or PRP4K or TTK or CERT1 or CLK4 or CSNK1A1 or PRKAR2A or MAPKAPK3 or ACVR2B or NEK4 or ACVR1 or STK16 or PASK or STK25 or PRKD3 or AAK1 or CDK18 or NEK2 or RPS6KA1 or STK11 or SGK1 or NEK6 or NEK9 or MASTL or ACVR2A or CIT or PKN1 or CDK2 or RIOK1 or GTF2F1 or STK35 or WNK4 or MAP2K2 or DYRK2 or PKMYT1 or EIF2AK4 or PRKCSH or STK33 or PAK4 or MAP3K10 or LATS1 or PRKAB2 or RAF1 or PRKAA1 or CDK8 or DSTYK or CSNK1G2 or CDK7 or IRAK2 or CAMK1 or ROCK2 or STK26 or TAOK3 or SRPK2 or MAP3K7 or CDK4 or ACVR1B or NEK3 or RPS6KC1 or CDK9 or PRPF4 or PIM1 or RIPK1 or NEK1 or MAP2K5 or BMP2K or TSSK4 or ULK3 or PDPK1 or MINK1 or CSNK1D or HUNK or AKT1 or PLK4 or MAP3K6 or PRKACB or IKBKE or DYRK3 or CDC42BPA or CAMK2D or PLK2 or TLK2 or CASK or TAF1 or CAMK2G or PAK1 or ATM or CHEK1 or TAOK2 or LATS2 or CSNK1G3 or NEK7 or UHMK1 or PRKCA or CDK19 or MAPK13 or BUB1B or SMG1 or DYRK1A or BRAF or PINK1 or PSKH1 or KALRN or PKN3 or TAOK1 or SIK3 or NEK8 or RPS6KA4 or PRKAA2 or TSSK3 or MAPKAPK2 or HIPK1 or STK36 or TGFBR2 or NUAK2 or PRKCI or SNRK or PRKCD or STK17A or CDK5 or FASTK or WNK2 or MELK or STK32C or ILK or WEE1 or MAPK7 or PLK1 or CDK12 or DAPK3 or ULK4 or MAP4K2 or PBK or MLKL or MAP2K1 or CSNK1G1 or BUB1 or MAP3K2 or SIK2 or CDK1 or PRKCE or CDC42BPG or EIF2AK3 or TP53RK or OXSR1 or MAP3K11 or PLK3 or ATR or RPS6KB2 or CLK2 or ULK1 or RPS6KA3 or ERN1 or GAK or AURKB or CLK3 or PAK2 or MAP3K15 or LMTK1 or LIMK2 or RIPK4 or TBK1 or CHEK2 or IRAK1 or CDK10 or BCR or MAPK12 or PRKAR1B or PIK3R4 or DAPK1 or IRAK4 or PIM3 or TLK1 or STK39 or CDC42BPB or MAP3K3 or BMPR2 or WHR1 or CSNK2B or STK38L or CHUK or CSNK1E or CDK11B or CDK3 or PRKDC.
- H2O + phosphoprotein → [protein] + Pi in the cytosol. HMR_9578 (EC 3.1.3.16), encoded by PPP5C or PHLPP2 or CTDP1 or PPP2R2C or DUSP13B or DUSP12 or PHLPP1 or SSH1 or PPM1F or CDKN3 or PPM1A or PPP2CB or PPP2R1A or PPP3CB or DUSP3 or PTPMT1 or DUSP16 or EPM2A or DUSP22 or PPP2CA or PPM1G or PPP6C or PPP1R3C or DUSP1 or PPP3CC or RPAP2 or STYXL1 or DUSP9 or ILKAP or PPP2R1B or PPM1B or DUSP5 or PPP3CA or DUSP6 or SSH2 or DUSP10 or DUSP11 or CTDSP1 or CTDSPL or PPP4C or SSU72 or DUSP14 or DUSP19 or PPM1K or DUSP7 or PPM1M or UBLCP1 or DUSP18 or PPP2R3B or PPM1D or PPP1CA or SSH3 or CTDSP2 or PPP1R2 or DUSP8 or PPP1CC or DUSP28 or PPP1CB or PPP3R1 or PPP2R2A or PGAM5.

Genes: PHKA2, PHKA1, PHKB, PHKG2, CALM1, MYLK, OBSL1, PDP1, PDP2, PDK2, PDK3, PDK1, MAP3K9, CDKL3, MARK4, CDKL5, CDK11A, DYRK4, MAP4K3, MAP4K5, CLK1, VRK2, MAP2K3, TRIO, MAPK9, EIF2AK2, RIOK2, CDK17, WNK1, HIPK2, PKN2, MAP2K4, SLK, CDK13, PRKCZ, ROCK1, MAST4, MAPK6, TESK2, CSNK2A2, MAP4K4, PRKACA, SPEG, MARK2, STK10, MAP3K13, NUAK1, MARK3, MAP2K7, ARAF, MKNK1, MOK, STK17B, MAP3K4, MAST2, EIF2AK1, NLK, AURKA, MAPKAPK5, MAP3K20, TRPM7, MAP3K1, SRPK1, CDC7, MAST3, MKNK2, MAPK1, CDKL1, VRK1, SGK2, STK4, CSNK2A1, RIOK3, PIM2, CDK16, STK24, MAPK3, SGK3, RIPK2, IKBKB, STK3, DMPK, VRK3, DYRK1B, AKT2, PRKD2, MAST1, CDK6, PRKAG2, LIMK1, TGFBR1, TESK1, MAPK8, BMPR1A, MAP3K8, RPS6KB1, PRKAR1A, MAP2K6, HIPK3, CAMKK2, MAPK14, STK38, CILK1, PRP4K, TTK, CERT1, CLK4, CSNK1A1, PRKAR2A, MAPKAPK3, ACVR2B, NEK4, ACVR1, STK16, PASK, STK25, PRKD3, AAK1, CDK18, NEK2, RPS6KA1, STK11, SGK1, NEK6, NEK9, MASTL, ACVR2A, CIT, PKN1, CDK2, RIOK1, GTF2F1, STK35, WNK4, MAP2K2, DYRK2, PKMYT1, EIF2AK4, PRKCSH, STK33, PAK4, MAP3K10, LATS1, PRKAB2, RAF1, PRKAA1, CDK8, DSTYK, CSNK1G2, CDK7, IRAK2, CAMK1, ROCK2, STK26, TAOK3, SRPK2, MAP3K7, CDK4, ACVR1B, NEK3, RPS6KC1, CDK9, PRPF4, PIM1, RIPK1, NEK1, MAP2K5, BMP2K, TSSK4, ULK3, PDPK1, MINK1, CSNK1D, HUNK, AKT1, PLK4, MAP3K6, PRKACB, IKBKE, DYRK3, CDC42BPA, CAMK2D, PLK2, TLK2, CASK, TAF1, CAMK2G, PAK1, ATM, CHEK1, TAOK2, LATS2, CSNK1G3, NEK7, UHMK1, PRKCA, CDK19, MAPK13, BUB1B, SMG1, DYRK1A, BRAF, PINK1, PSKH1, KALRN, PKN3, TAOK1, SIK3, NEK8, RPS6KA4, PRKAA2, TSSK3, MAPKAPK2, HIPK1, STK36, TGFBR2, NUAK2, PRKCI, SNRK, PRKCD, STK17A, CDK5, FASTK, WNK2, MELK, STK32C, ILK, WEE1, MAPK7, PLK1, CDK12, DAPK3, ULK4, MAP4K2, PBK, MLKL, MAP2K1, CSNK1G1, BUB1, MAP3K2, SIK2, CDK1, PRKCE, CDC42BPG, EIF2AK3, TP53RK, OXSR1, MAP3K11, PLK3, ATR, RPS6KB2, CLK2, ULK1, RPS6KA3, ERN1, GAK, AURKB, CLK3, PAK2, MAP3K15, LMTK1, LIMK2, RIPK4, TBK1, CHEK2, IRAK1, CDK10, BCR, MAPK12, PRKAR1B, PIK3R4, DAPK1, IRAK4, PIM3, TLK1, STK39, CDC42BPB, MAP3K3, BMPR2, WHR1, CSNK2B, STK38L, CHUK, CSNK1E, CDK11B, CDK3, PRKDC, PPP5C, PHLPP2, CTDP1, PPP2R2C, DUSP13B, DUSP12, PHLPP1, SSH1, PPM1F, CDKN3, PPM1A, PPP2CB, PPP2R1A, PPP3CB, DUSP3, PTPMT1, DUSP16, EPM2A, DUSP22, PPP2CA, PPM1G, PPP6C, PPP1R3C, DUSP1, PPP3CC, RPAP2, STYXL1, DUSP9, ILKAP, PPP2R1B, PPM1B, DUSP5, PPP3CA, DUSP6, SSH2, DUSP10, DUSP11, CTDSP1, CTDSPL, PPP4C, SSU72, DUSP14, DUSP19, PPM1K, DUSP7, PPM1M, UBLCP1, DUSP18, PPP2R3B, PPM1D, PPP1CA, SSH3, CTDSP2, PPP1R2, DUSP8, PPP1CC, DUSP28, PPP1CB, PPP3R1, PPP2R2A, PGAM5

Subsystem: Isolated